One subsystem of Lactobacillus johnsonii strain DPPM (Tjmoutinho/Lactobacillus), a genome-scale metabolic model of Lactobacillus johnsonii: 89 reactions and 73 genes.
The model file names no subsystems; reactions are grouped by the subsystem or pathway that their identifiers have in BiGG, VMH, KEGG or MetaCyc, so a group may be only a fragment of its pathway.

reaction | equation | compartment | EC | gene rule | PMID
L-methionine R-oxide transport via ABC system | H2O [cytosol] + ATP [cytosol] + L-methionine R-oxide [extracellular] -> ADP [cytosol] + Phosphate [cytosol] + H+ [cytosol] + L-methionine R-oxide [cytosol] | several | - | (33959_._354_._peg_._374 or 33959_._354_._peg_._375) and 33959_._354_._peg_._377 | -
Lead (Pb+2) ABC transporter | H2O [cytosol] + ATP [cytosol] + Pb [cytosol] -> ADP [cytosol] + Phosphate [cytosol] + H+ [cytosol] + Pb [extracellular] | several | - | 33959_._354_._peg_._1282 or 33959_._354_._peg_._1283 | -
glycine transport in/out via proton symport | Glycine [extracellular] + H+ [extracellular] <-> Glycine [cytosol] + H+ [cytosol] | several | 2.A.3.1.- | 33959_._354_._peg_._1204 or 33959_._354_._peg_._1677 | -
oligopeptide-transporting ATPase | H2O [cytosol] + ATP [cytosol] + L-alanylglycine [extracellular] -> ADP [cytosol] + Phosphate [cytosol] + H+ [cytosol] + L-alanylglycine [cytosol] | several | 3.6.3.23, 3.A.1.5.- | 33959_._354_._peg_._651 or 33959_._354_._peg_._649 or 33959_._354_._peg_._652 or (33959_._354_._peg_._647 or 33959_._354_._peg_._648 or 33959_._354_._peg_._715 or 33959_._354_._peg_._716 or 33959_._354_._peg_._717 or 33959_._354_._peg_._939) | -
Dipeptide transport via ABC system (ala-thr) | H2O [cytosol] + ATP [cytosol] + ala-L-Thr-L [extracellular] -> ADP [cytosol] + Phosphate [cytosol] + H+ [cytosol] + ala-L-Thr-L [cytosol] | several | 3.A.1.5.- | 33959_._354_._peg_._651 or 33959_._354_._peg_._649 or 33959_._354_._peg_._652 or (33959_._354_._peg_._647 or 33959_._354_._peg_._648 or 33959_._354_._peg_._715 or 33959_._354_._peg_._716 or 33959_._354_._peg_._717 or 33959_._354_._peg_._939) | -
Dipeptide transport via ABC system (ala-glu) | H2O [cytosol] + ATP [cytosol] + ala-L-glu-L [extracellular] -> ADP [cytosol] + Phosphate [cytosol] + H+ [cytosol] + ala-L-glu-L [cytosol] | several | 3.A.1.5.- | 33959_._354_._peg_._651 or 33959_._354_._peg_._649 or 33959_._354_._peg_._652 or (33959_._354_._peg_._647 or 33959_._354_._peg_._648 or 33959_._354_._peg_._715 or 33959_._354_._peg_._716 or 33959_._354_._peg_._717 or 33959_._354_._peg_._939) | -
salicin transport via PEP:Pyr PTS | Phosphoenolpyruvate [cytosol] + Salicin [extracellular] <-> Pyruvate [cytosol] + Salicin-6P [cytosol] | several | - | (33959_._354_._peg_._246 or 33959_._354_._peg_._247 or 33959_._354_._peg_._248 or 33959_._354_._peg_._848 or 33959_._354_._peg_._937) and (33959_._354_._peg_._246 or 33959_._354_._peg_._247 or 33959_._354_._peg_._248 or 33959_._354_._peg_._848 or 33959_._354_._peg_._937) and (33959_._354_._peg_._246 or 33959_._354_._peg_._247 or 33959_._354_._peg_._248 or 33959_._354_._peg_._848 or 33959_._354_._peg_._937) and 33959_._354_._peg_._1394 | -
D-glucosamine transport via PEP:Pyr PTS | Phosphoenolpyruvate [cytosol] + GLUM [extracellular] <-> Pyruvate [cytosol] + D-Glucosamine phosphate [cytosol] | several | - | 33959_._354_._peg_._1394 | -
D-fructose transport via PEP:Pyr PTS | Phosphoenolpyruvate [cytosol] + D-Fructose [extracellular] <-> Pyruvate [cytosol] + D-fructose-1-phosphate [cytosol] | several | - | 33959_._354_._peg_._1394 and 33959_._354_._peg_._879 and 33959_._354_._peg_._879 and 33959_._354_._peg_._879 | -
mannitol transport via PEP:Pyr PTS | Phosphoenolpyruvate [cytosol] + D-Mannitol [extracellular] <-> Pyruvate [cytosol] + D-mannitol-1-phosphate [cytosol] | several | - | 33959_._354_._peg_._1394 | -
maltose transport via PEP:Pyr PTS | Phosphoenolpyruvate [cytosol] + Maltose [extracellular] <-> Pyruvate [cytosol] + maltose-6-phosphate [cytosol] | several | - | 33959_._354_._peg_._1394 | -
sucrose transport via PEP:Pyr PTS | Phosphoenolpyruvate [cytosol] + Sucrose [extracellular] <-> Pyruvate [cytosol] + 6-Phosphosucrose [cytosol] | several | - | 33959_._354_._peg_._1394 and 33959_._354_._peg_._822 and 33959_._354_._peg_._822 | -
Galactitol transport via PEP:Pyr PTS | Phosphoenolpyruvate [cytosol] + Dulcose [extracellular] <-> Pyruvate [cytosol] + Galactitol 1-phosphate [cytosol] | several | - | 33959_._354_._peg_._1394 | -
N-Acetyl-D-glucosamine transport via PEP:Pyr PTS | Phosphoenolpyruvate [cytosol] + N-Acetyl-D-glucosamine [extracellular] <-> Pyruvate [cytosol] + N-Acetyl-D-glucosamine 6-phosphate [cytosol] | several | - | 33959_._354_._peg_._1394 and 33959_._354_._peg_._917 and 33959_._354_._peg_._917 | -
arbutin transport via PEP:Pyr PTS | Phosphoenolpyruvate [cytosol] + Ursin [extracellular] <-> Pyruvate [cytosol] + Arbutin-6P [cytosol] | several | - | (33959_._354_._peg_._246 or 33959_._354_._peg_._247 or 33959_._354_._peg_._248 or 33959_._354_._peg_._848 or 33959_._354_._peg_._937) and (33959_._354_._peg_._246 or 33959_._354_._peg_._247 or 33959_._354_._peg_._248 or 33959_._354_._peg_._848 or 33959_._354_._peg_._937) and (33959_._354_._peg_._246 or 33959_._354_._peg_._247 or 33959_._354_._peg_._248 or 33959_._354_._peg_._848 or 33959_._354_._peg_._937) and 33959_._354_._peg_._1394 | -
Lactose transport via PEP:Pyr PTS | Phosphoenolpyruvate [cytosol] + LACT [extracellular] <-> Pyruvate [cytosol] + Lactose-6-phosphate [cytosol] | several | - | 33959_._354_._peg_._505 or 33959_._354_._peg_._506 or 33959_._354_._peg_._505 | -
D-sorbitol transport via PEP:Pyr PTS | Phosphoenolpyruvate [cytosol] + Sorbitol [extracellular] <-> Pyruvate [cytosol] + Sorbitol 6-phosphate [cytosol] | several | - | 33959_._354_._peg_._1394 and 33959_._354_._peg_._1407 | -
D-mannose transport via PEP:Pyr PTS | Phosphoenolpyruvate [cytosol] + D-Mannose [extracellular] <-> Pyruvate [cytosol] + D-mannose-6-phosphate [cytosol] | several | - | 33959_._354_._peg_._808 or ((33959_._354_._peg_._1663 or 33959_._354_._peg_._806) and (33959_._354_._peg_._807 or 33959_._354_._peg_._942) and 33959_._354_._peg_._1394 and 33959_._354_._peg_._806) | -
D-glucose transport via PEP:Pyr PTS | D-Glucose [extracellular] + Phosphoenolpyruvate [cytosol] <-> Pyruvate [cytosol] + D-glucose-6-phosphate [cytosol] | several | - | 33959_._354_._peg_._1394 | -
trehalose transport via PEP:Pyr PTS | Phosphoenolpyruvate [cytosol] + TRHL [extracellular] <-> Pyruvate [cytosol] + Trehalose 6-phosphate [cytosol] | several | - | 33959_._354_._peg_._1394 and 33959_._354_._peg_._452 and 33959_._354_._peg_._452 | -
cellobiose transport via PEP:Pyr PTS | Phosphoenolpyruvate [cytosol] + CELB [extracellular] <-> Pyruvate [cytosol] + cellobiose 6-phoshate [cytosol] | several | - | ((33959_._354_._peg_._104 or 33959_._354_._peg_._1576 or 33959_._354_._peg_._1586 or 33959_._354_._peg_._477 or 33959_._354_._peg_._499 or 33959_._354_._peg_._748 or 33959_._354_._peg_._835) and 33959_._354_._peg_._1579) or 33959_._354_._peg_._1577 | -
Cadmium-translocating P-type ATPase | H2O [cytosol] + ATP [cytosol] + Cd2+ [cytosol] -> ADP [cytosol] + Phosphate [cytosol] + H+ [cytosol] + Cd2+ [extracellular] | several | 3.6.3.3, 3.6.3.46, 3.A.3.-.- | 33959_._354_._peg_._1282 or 33959_._354_._peg_._1283 | -
ATP phosphohydrolase (glycerol-3-phosphate-importing) | H2O [cytosol] + ATP [cytosol] + Glycerol-3-phosphate [extracellular] -> ADP [cytosol] + Phosphate [cytosol] + H+ [cytosol] + Glycerol-3-phosphate [cytosol] | several | 3.6.3.20, 7.6.2.j | 33959_._354_._peg_._966 | -
H2Ot5 | H2O [cytosol] -> H2O [extracellular] | several | - | - | -
oligopeptide-transporting ATPase | H2O [cytosol] + ATP [cytosol] + Cys-Gly [extracellular] -> ADP [cytosol] + Phosphate [cytosol] + H+ [cytosol] + Cys-Gly [cytosol] | several | 3.6.3.23, 3.A.1.5.- | 33959_._354_._peg_._651 or 33959_._354_._peg_._649 or 33959_._354_._peg_._652 or (33959_._354_._peg_._647 or 33959_._354_._peg_._648 or 33959_._354_._peg_._715 or 33959_._354_._peg_._716 or 33959_._354_._peg_._717 or 33959_._354_._peg_._939) | -
arginine/ornithine antiporter | L-Arginine [extracellular] + Ornithine [cytosol] <-> L-Arginine [cytosol] + Ornithine [extracellular] | several | - | 33959_._354_._peg_._479 or 33959_._354_._peg_._781 | -
oligopeptide-transporting ATPase | H2O [cytosol] + ATP [cytosol] + Gly-Met [extracellular] -> ADP [cytosol] + Phosphate [cytosol] + H+ [cytosol] + Gly-Met [cytosol] | several | 3.6.3.23, 3.A.1.5.- | 33959_._354_._peg_._651 or 33959_._354_._peg_._649 or 33959_._354_._peg_._652 or (33959_._354_._peg_._647 or 33959_._354_._peg_._648 or 33959_._354_._peg_._715 or 33959_._354_._peg_._716 or 33959_._354_._peg_._717 or 33959_._354_._peg_._939) | -
phosphate-transporting ATPase | H2O [cytosol] + ATP [cytosol] + Phosphate [extracellular] <-> ADP [cytosol] + 2 Phosphate [cytosol] + H+ [cytosol] | several | 3.6.3.27, 3.A.1.7.-, 7.3.2.1 | (33959_._354_._peg_._784 or 33959_._354_._peg_._785) and (33959_._354_._peg_._786 or 33959_._354_._peg_._787 or 33959_._354_._peg_._788) and (33959_._354_._peg_._789 or 33959_._354_._peg_._790) and 33959_._354_._peg_._791 | -
nonpolar-amino-acid-transporting ATPase | H2O [cytosol] + ATP [cytosol] + L-Methionine [extracellular] -> ADP [cytosol] + Phosphate [cytosol] + L-Methionine [cytosol] + H+ [cytosol] | several | 3.6.3.22 | (33959_._354_._peg_._374 or 33959_._354_._peg_._375) and 33959_._354_._peg_._377 | -
zinc transport via ABC system | H2O [cytosol] + ATP [cytosol] + Zn2+ [extracellular] -> ADP [cytosol] + Phosphate [cytosol] + Zn2+ [cytosol] + H+ [cytosol] | several | 3.A.1.15.-, 7.2.2.s | 33959_._354_._peg_._885 | -
oligopeptide-transporting ATPase | H2O [cytosol] + ATP [cytosol] + ala-L-asp-L [extracellular] -> ADP [cytosol] + Phosphate [cytosol] + H+ [cytosol] + ala-L-asp-L [cytosol] | several | 3.6.3.23, 3.A.1.5.- | 33959_._354_._peg_._651 or 33959_._354_._peg_._649 or 33959_._354_._peg_._652 or (33959_._354_._peg_._647 or 33959_._354_._peg_._648 or 33959_._354_._peg_._715 or 33959_._354_._peg_._716 or 33959_._354_._peg_._717 or 33959_._354_._peg_._939) | -
Gly-Phe ABC transporters | H2O [cytosol] + ATP [cytosol] + Gly-Phe [extracellular] -> ADP [cytosol] + Phosphate [cytosol] + H+ [cytosol] + Gly-Phe [cytosol] | several | 3.A.1.5.- | 33959_._354_._peg_._651 or 33959_._354_._peg_._649 or 33959_._354_._peg_._652 or (33959_._354_._peg_._647 or 33959_._354_._peg_._648 or 33959_._354_._peg_._715 or 33959_._354_._peg_._716 or 33959_._354_._peg_._717 or 33959_._354_._peg_._939) | -
D-serine transport via proton symport | H+ [extracellular] + D-Serine [extracellular] <-> H+ [cytosol] + D-Serine [cytosol] | several | 2.A.3.1.- | 33959_._354_._peg_._1204 or 33959_._354_._peg_._1677 | -
4-aminobutyrate/glutamate antiport | L-Glutamate [extracellular] + GABA [cytosol] <-> L-Glutamate [cytosol] + GABA [extracellular] | several | - | 33959_._354_._peg_._1737 | -
SERt2 | L-Serine [extracellular] + H+ [extracellular] <-> L-Serine [cytosol] + H+ [cytosol] | several | 2.A.42.-.- | 33959_._354_._peg_._1204 or 33959_._354_._peg_._1677 | -
D-methionine transport via ABC system | H2O [cytosol] + ATP [cytosol] + D-Methionine [extracellular] -> ADP [cytosol] + Phosphate [cytosol] + H+ [cytosol] + D-Methionine [cytosol] | several | 7.4.2.j | (33959_._354_._peg_._374 or 33959_._354_._peg_._375) and 33959_._354_._peg_._377 | -
Butyro-betaine ABC transport | H2O [cytosol] + ATP [cytosol] + Butyro-betaine [extracellular] -> ADP [cytosol] + Phosphate [cytosol] + H+ [cytosol] + Butyro-betaine [cytosol] | several | - | (33959_._354_._peg_._736 or 33959_._354_._peg_._737 or 33959_._354_._peg_._738) and (33959_._354_._peg_._736 or 33959_._354_._peg_._737 or 33959_._354_._peg_._738) and 33959_._354_._peg_._739 | -
Gly-Cys ABC transporters | H2O [cytosol] + ATP [cytosol] + Gly-Cys [extracellular] -> ADP [cytosol] + Phosphate [cytosol] + H+ [cytosol] + Gly-Cys [cytosol] | several | 3.A.1.5.- | 33959_._354_._peg_._651 or 33959_._354_._peg_._649 or 33959_._354_._peg_._652 or (33959_._354_._peg_._647 or 33959_._354_._peg_._648 or 33959_._354_._peg_._715 or 33959_._354_._peg_._716 or 33959_._354_._peg_._717 or 33959_._354_._peg_._939) | -
Xanthine ion-coupled transport | H+ [extracellular] + XAN [extracellular] <-> H+ [cytosol] + XAN [cytosol] | several | 2.A.40.-.- | 33959_._354_._peg_._1539 | -
NADH dehydrogenase (ubiquinone-8 & 3.5 protons) | NADH [cytosol] + 4.5 H+ [cytosol] + Ubiquinone-8 [cytosol] <-> NAD [cytosol] + 3.5 H+ [extracellular] + Ubiquinol-8 [cytosol] | several | 1.6.5.3 | 33959_._354_._peg_._108 | -
oligopeptide-transporting ATPase | H2O [cytosol] + ATP [cytosol] + Gly-Gln [extracellular] -> ADP [cytosol] + Phosphate [cytosol] + H+ [cytosol] + Gly-Gln [cytosol] | several | 3.6.3.23, 3.A.1.5.- | 33959_._354_._peg_._651 or 33959_._354_._peg_._649 or 33959_._354_._peg_._652 or (33959_._354_._peg_._647 or 33959_._354_._peg_._648 or 33959_._354_._peg_._715 or 33959_._354_._peg_._716 or 33959_._354_._peg_._717 or 33959_._354_._peg_._939) | -
riboflavin transport in via proton symport | H+ [extracellular] + Riboflavin [extracellular] <-> H+ [cytosol] + Riboflavin [cytosol] | several | - | 33959_._354_._peg_._1820 | -
D-alanine transport via proton symport | H+ [extracellular] + D-Alanine [extracellular] <-> H+ [cytosol] + D-Alanine [cytosol] | several | 2.A.3.1.- | (33959_._354_._peg_._1204 or 33959_._354_._peg_._1677) or (33959_._354_._peg_._1204 or 33959_._354_._peg_._1677) | -
Glycine betaine transport via ABC system | H2O [cytosol] + ATP [cytosol] + BET [extracellular] -> ADP [cytosol] + Phosphate [cytosol] + H+ [cytosol] + BET [cytosol] | several | 3.A.1.12.- | ((33959_._354_._peg_._736 or 33959_._354_._peg_._737 or 33959_._354_._peg_._738) and (33959_._354_._peg_._736 or 33959_._354_._peg_._737 or 33959_._354_._peg_._738) and 33959_._354_._peg_._739) or 33959_._354_._peg_._739 | -
Gly-Try ABC transporters | H2O [cytosol] + ATP [cytosol] + Gly-Tyr [extracellular] -> ADP [cytosol] + Phosphate [cytosol] + H+ [cytosol] + Gly-Tyr [cytosol] | several | 3.A.1.5.- | 33959_._354_._peg_._651 or 33959_._354_._peg_._649 or 33959_._354_._peg_._652 or (33959_._354_._peg_._647 or 33959_._354_._peg_._648 or 33959_._354_._peg_._715 or 33959_._354_._peg_._716 or 33959_._354_._peg_._717 or 33959_._354_._peg_._939) | -
ATP phosphohydrolase (ferric-ion-transporting) | H2O [cytosol] + ATP [cytosol] + fe3 [extracellular] -> ADP [cytosol] + Phosphate [cytosol] + H+ [cytosol] + fe3 [cytosol] | several | 3.6.3.30, 7.2.2.e | - | -
manganese transport in via proton symport | Mn2+ [extracellular] + H+ [extracellular] -> Mn2+ [cytosol] + H+ [cytosol] | several | 2.A.55.-.- | 33959_._354_._peg_._1190 or 33959_._354_._peg_._1191 | -
cobalt transport in/out via permease (no H+) | Co2+ [cytosol] <-> Co2+ [extracellular] | several | - | 33959_._354_._peg_._173 | -
arsenobetaine transport in via ABC system | H2O [cytosol] + ATP [cytosol] + ARSENOBETAINE [extracellular] -> ADP [cytosol] + Phosphate [cytosol] + H+ [cytosol] + ARSENOBETAINE [cytosol] | several | - | (33959_._354_._peg_._736 or 33959_._354_._peg_._737 or 33959_._354_._peg_._738) and (33959_._354_._peg_._736 or 33959_._354_._peg_._737 or 33959_._354_._peg_._738) and 33959_._354_._peg_._739 | -
L-methionine S-oxide transport via ABC system | H2O [cytosol] + ATP [cytosol] + L-Methionine S-oxide [extracellular] -> ADP [cytosol] + Phosphate [cytosol] + H+ [cytosol] + L-Methionine S-oxide [cytosol] | several | - | (33959_._354_._peg_._374 or 33959_._354_._peg_._375) and 33959_._354_._peg_._377 | -
Mercury (Hg+2) ABC transporter | H2O [cytosol] + ATP [cytosol] + Hg2+ [cytosol] -> ADP [cytosol] + Phosphate [cytosol] + H+ [cytosol] + Hg2+ [extracellular] | several | - | 33959_._354_._peg_._1282 or 33959_._354_._peg_._1283 | -
oligopeptide-transporting ATPase | H2O [cytosol] + ATP [cytosol] + Ala-Leu [extracellular] -> ADP [cytosol] + Phosphate [cytosol] + H+ [cytosol] + Ala-Leu [cytosol] | several | 3.6.3.23, 3.A.1.5.- | 33959_._354_._peg_._651 or 33959_._354_._peg_._649 or 33959_._354_._peg_._652 or (33959_._354_._peg_._647 or 33959_._354_._peg_._648 or 33959_._354_._peg_._715 or 33959_._354_._peg_._716 or 33959_._354_._peg_._717 or 33959_._354_._peg_._939) | -
oligopeptide-transporting ATPase | H2O [cytosol] + ATP [cytosol] + gly-asp-L [extracellular] -> ADP [cytosol] + Phosphate [cytosol] + H+ [cytosol] + gly-asp-L [cytosol] | several | 3.6.3.23 | 33959_._354_._peg_._651 or 33959_._354_._peg_._649 or 33959_._354_._peg_._652 or (33959_._354_._peg_._647 or 33959_._354_._peg_._648 or 33959_._354_._peg_._715 or 33959_._354_._peg_._716 or 33959_._354_._peg_._717 or 33959_._354_._peg_._939) | -
monosaccharide-transporting ATPase | H2O [cytosol] + ATP [cytosol] + D-Ribose [extracellular] -> ADP [cytosol] + Phosphate [cytosol] + H+ [cytosol] + D-Ribose [cytosol] | several | 3.6.3.17 | 33959_._354_._peg_._2028 or 33959_._354_._peg_._2029 | -
Hypoxanthine ion-coupled transport | H+ [extracellular] + HYXN [extracellular] <-> H+ [cytosol] + HYXN [cytosol] | several | - | 33959_._354_._peg_._194 | -
Crotono-betaine ABC transport | H2O [cytosol] + ATP [cytosol] + crotonobetaine [extracellular] -> ADP [cytosol] + Phosphate [cytosol] + H+ [cytosol] + crotonobetaine [cytosol] | several | - | (33959_._354_._peg_._736 or 33959_._354_._peg_._737 or 33959_._354_._peg_._738) and (33959_._354_._peg_._736 or 33959_._354_._peg_._737 or 33959_._354_._peg_._738) and 33959_._354_._peg_._739 | -
Dipeptide transport via ABC system (gly-pro-L) | H2O [cytosol] + ATP [cytosol] + gly-pro-L [extracellular] -> ADP [cytosol] + Phosphate [cytosol] + H+ [cytosol] + gly-pro-L [cytosol] | several | 3.A.1.5.- | 33959_._354_._peg_._651 or 33959_._354_._peg_._649 or 33959_._354_._peg_._652 or (33959_._354_._peg_._647 or 33959_._354_._peg_._648 or 33959_._354_._peg_._715 or 33959_._354_._peg_._716 or 33959_._354_._peg_._717 or 33959_._354_._peg_._939) | -
Gly-Leu ABC transporters | H2O [cytosol] + ATP [cytosol] + Gly-Leu [extracellular] -> ADP [cytosol] + Phosphate [cytosol] + H+ [cytosol] + Gly-Leu [cytosol] | several | 3.A.1.5.- | 33959_._354_._peg_._651 or 33959_._354_._peg_._649 or 33959_._354_._peg_._652 or (33959_._354_._peg_._647 or 33959_._354_._peg_._648 or 33959_._354_._peg_._715 or 33959_._354_._peg_._716 or 33959_._354_._peg_._717 or 33959_._354_._peg_._939) | -
O2 transport via diffusion | O2 [extracellular] <-> O2 [cytosol] | several | - | - | -
Dipeptide transport via ABC system (gly-glu) | H2O [cytosol] + ATP [cytosol] + gly-glu-L [extracellular] -> ADP [cytosol] + Phosphate [cytosol] + H+ [cytosol] + gly-glu-L [cytosol] | several | - | 33959_._354_._peg_._651 or 33959_._354_._peg_._649 or 33959_._354_._peg_._652 or (33959_._354_._peg_._647 or 33959_._354_._peg_._648 or 33959_._354_._peg_._715 or 33959_._354_._peg_._716 or 33959_._354_._peg_._717 or 33959_._354_._peg_._939) | -
oligopeptide-transporting ATPase | H2O [cytosol] + ATP [cytosol] + Ala-Gln [extracellular] -> ADP [cytosol] + Phosphate [cytosol] + H+ [cytosol] + Ala-Gln [cytosol] | several | 3.6.3.23, 3.A.1.5.- | 33959_._354_._peg_._651 or 33959_._354_._peg_._649 or 33959_._354_._peg_._652 or (33959_._354_._peg_._647 or 33959_._354_._peg_._648 or 33959_._354_._peg_._715 or 33959_._354_._peg_._716 or 33959_._354_._peg_._717 or 33959_._354_._peg_._939) | -
Uracil permease | H+ [extracellular] + Uracil [extracellular] <-> H+ [cytosol] + Uracil [cytosol] | several | 2.A.40.-.- | 33959_._354_._peg_._511 | -
Dipeptide transport via ABC system (met-ala) | H2O [cytosol] + ATP [cytosol] + met-L-ala-L [extracellular] -> ADP [cytosol] + Phosphate [cytosol] + H+ [cytosol] + met-L-ala-L [cytosol] | several | 3.A.1.5.- | 33959_._354_._peg_._651 or 33959_._354_._peg_._649 or 33959_._354_._peg_._652 or (33959_._354_._peg_._647 or 33959_._354_._peg_._648 or 33959_._354_._peg_._715 or 33959_._354_._peg_._716 or 33959_._354_._peg_._717 or 33959_._354_._peg_._939) | -
Dipeptide transport via ABC system (gly-asn) | H2O [cytosol] + ATP [cytosol] + gly-asn-L [extracellular] -> ADP [cytosol] + Phosphate [cytosol] + H+ [cytosol] + gly-asn-L [cytosol] | several | 3.A.1.5.- | 33959_._354_._peg_._651 or 33959_._354_._peg_._649 or 33959_._354_._peg_._652 or (33959_._354_._peg_._647 or 33959_._354_._peg_._648 or 33959_._354_._peg_._715 or 33959_._354_._peg_._716 or 33959_._354_._peg_._717 or 33959_._354_._peg_._939) | -
Potassium uptake | K+ [extracellular] <-> K+ [cytosol] | several | 1.A.1.-.- | 33959_._354_._peg_._1888 | -
oligopeptide-transporting ATPase | H2O [cytosol] + ATP [cytosol] + Ala-His [extracellular] -> ADP [cytosol] + Phosphate [cytosol] + H+ [cytosol] + Ala-His [cytosol] | several | 3.6.3.23, 3.A.1.5.- | 33959_._354_._peg_._651 or 33959_._354_._peg_._649 or 33959_._354_._peg_._652 or (33959_._354_._peg_._647 or 33959_._354_._peg_._648 or 33959_._354_._peg_._715 or 33959_._354_._peg_._716 or 33959_._354_._peg_._717 or 33959_._354_._peg_._939) | -
thiamine transport via ABC system | H2O [cytosol] + ATP [cytosol] + Thiamin [extracellular] -> ADP [cytosol] + Phosphate [cytosol] + H+ [cytosol] + Thiamin [cytosol] | several | 7.6.2.p | 33959_._354_._peg_._1711 and 33959_._354_._peg_._1712 | -
CO2 transporter via diffusion | CO2 [extracellular] <-> CO2 [cytosol] | several | - | - | -
Octadecanoate transport via proton symport | H+ [extracellular] + ocdca [extracellular] -> H+ [cytosol] + ocdca [cytosol] | several | - | - | -
L-tryptophan transport in via proton symport | L-Tryptophan [extracellular] + H+ [extracellular] -> L-Tryptophan [cytosol] + H+ [cytosol] | several | 2.A.3.1.- | - | -
nonpolar-amino-acid-transporting ATPase | H2O [cytosol] + ATP [cytosol] + L-Valine [extracellular] -> ADP [cytosol] + Phosphate [cytosol] + H+ [cytosol] + L-Valine [cytosol] | several | 3.6.3.22 | - | -
Menaquinone transport | Menaquinone 7 [extracellular] -> Menaquinone 7 [cytosol] | several | - | - | -
spermidine transport via ABC system | H2O [cytosol] + ATP [cytosol] + Spermidine [extracellular] -> ADP [cytosol] + Phosphate [cytosol] + H+ [cytosol] + Spermidine [cytosol] | several | 3.6.3.31 | - | -
CoA transporter | CoA [extracellular] -> CoA [cytosol] | several | - | - | -
putrescine transport via ABC system | H2O [cytosol] + ATP [cytosol] + Putrescine [extracellular] -> ADP [cytosol] + Phosphate [cytosol] + H+ [cytosol] + Putrescine [cytosol] | several | 3.6.3.31 | - | -
folate transport via proton simport | H+ [extracellular] + Folate [extracellular] -> H+ [cytosol] + Folate [cytosol] | several | - | - | -
nonpolar-amino-acid-transporting ATPase | H2O [cytosol] + ATP [cytosol] + L-Isoleucine [extracellular] -> ADP [cytosol] + Phosphate [cytosol] + H+ [cytosol] + L-Isoleucine [cytosol] | several | 3.6.3.22 | - | -
NADP transporter | NADP [extracellular] -> NADP [cytosol] | several | - | - | -
sulfate transport in via proton symport | Sulfate [extracellular] + H+ [extracellular] -> Sulfate [cytosol] + H+ [cytosol] | several | 2.A.53.-.- | - | -
Heme transport via ABC system | H2O [cytosol] + ATP [cytosol] + Heme [extracellular] -> ADP [cytosol] + Phosphate [cytosol] + Heme [cytosol] + H+ [cytosol] | several | - | - | -
ATP phosphohydrolase (polar-amino-acid-importing) | H2O [cytosol] + ATP [cytosol] + L-Lysine [extracellular] -> ADP [cytosol] + Phosphate [cytosol] + L-Lysine [cytosol] + H+ [cytosol] | several | 3.6.3.21 | - | -
ATP phosphohydrolase (polar-amino-acid-importing) | H2O [cytosol] + ATP [cytosol] + L-Arginine [extracellular] -> ADP [cytosol] + Phosphate [cytosol] + L-Arginine [cytosol] + H+ [cytosol] | several | 3.6.3.21, 3.A.1.3.- | - | -
chlorideion transport out via diffusion | Cl- [extracellular] -> Cl- [cytosol] | several | - | - | -
M-diaminopimelic acid ABC transport | H2O [cytosol] + ATP [cytosol] + meso-2,6-Diaminopimelate [extracellular] -> ADP [cytosol] + Phosphate [cytosol] + H+ [cytosol] + meso-2,6-Diaminopimelate [cytosol] | several | 7.4.2.- | - | -
calcium transport in/out via proton antiporter | Ca2+ [extracellular] + H+ [cytosol] -> Ca2+ [cytosol] + H+ [extracellular] | several | 2.A.19.-.- | - | -
Copper transport via ABC system | H2O [cytosol] + ATP [cytosol] + Cu2+ [extracellular] -> ADP [cytosol] + Phosphate [cytosol] + Cu2+ [cytosol] + H+ [cytosol] | several | - | 33959_._354_._peg_._1282 or 33959_._354_._peg_._1283 | -
Copper-transporting ATPase | H2O [cytosol] + ATP [cytosol] + Cu2+ [cytosol] -> ADP [cytosol] + Phosphate [cytosol] + Cu2+ [extracellular] + H+ [cytosol] | several | 3.6.3.-, 3.6.3.4, 3.A.3.-.- | 33959_._354_._peg_._1282 or 33959_._354_._peg_._1283 | -
Mg2+-importing ATPase | H2O [cytosol] + ATP [cytosol] + Mg [extracellular] -> ADP [cytosol] + Phosphate [cytosol] + H+ [cytosol] + Mg [cytosol] | several | 3.6.3.2, 7.2.2.m | - | -
magnesium transport in/out via permease (no H+) | Mg [cytosol] <-> Mg [extracellular] | several | 1.A.35.-.- | 33959_._354_._peg_._173 | -

Subsystem: Transport